GCA_003697165.2 (dienerlab/2026_strain_course): pyruvate fermentation to propanoate II (acrylate pathway)
Organism: an organism or community that the file does not name
3 reactions and 5 genes.

1. lactoyl-CoA:propanoate CoA-transferase (rxn01056_c0), EC 2.8.3.1, 2.8.3.8
   Propionate + Lactoyl-CoA <=> H+ + L-Lactate + Propionyl-CoA  (cytosol)
   Genes: CP033092_2_1616 and (CP033092_2_1617 or CP033092_2_2192 or CP033092_2_3983 or CP033092_2_4229)

2. Acetyl-CoA:propanoate CoA-transferase (rxn00677_c0), EC 2.8.3.1, 2.8.3.8
   Acetyl-CoA + Propionate <=> Acetate + Propionyl-CoA  (cytosol)
   Genes: CP033092_2_1616 and (CP033092_2_1617 or CP033092_2_2192 or CP033092_2_3983 or CP033092_2_4229)

3. rxn03798 (rxn03798_c0), EC 2.8.3.1, 2.8.3.8
   Acetate + Lactoyl-CoA <=> H+ + L-Lactate + Acetyl-CoA  (cytosol)
   Genes: CP033092_2_1616 and (CP033092_2_1617 or CP033092_2_2192 or CP033092_2_3983 or CP033092_2_4229)